One subsystem of The Consensus Genome-Scale Metabolic Model of Yeast (hongzhonglu/digital_cell_course), a genome-scale metabolic model of Saccharomyces cerevisiae S288C: 5 reactions and 2 genes.

reaction | equation | compartment | EC | gene rule | PMID
UTP-glucose-1-phosphate uridylyltransferase | D-glucose 1-phosphate + H+ + UTP <-> diphosphate + UDP-D-glucose | cytoplasm | 2.7.7.9 | YHL012W or UGP1 | 7588797
ATP:D-tagatose 6-phosphotransferase | ATP + D-tagatose -> ADP + H+ + D-tagatofuranose 6-phosphate | cytoplasm | 2.7.1.101 | - | -
D-tagatose 6-phosphate 4-epimerase | D-tagatofuranose 6-phosphate <-> D-fructose 6-phosphate | cytoplasm | - | - | -
a-galactosidase (stachyose) | H2O + stachyose -> D-galactose + raffinose | cytoplasm | 3.2.1.22 | - | -
stachyose synthase | sucrose + stachyose -> 2 raffinose | cytoplasm | 2.4.1.- | - | -

Subsystem: Galactose metabolism